Arginine and proline metabolism in Escherichia coli str. K-12 substr. MG1655
Subsystem of ReBMPyr (HelgeMonsson/MasterThesis), a genome-scale metabolic model of Escherichia coli str. K-12 substr. MG1655. It holds 39 reactions and 41 genes.
The model file names no subsystems; reactions are grouped by the subsystem or pathway that their identifiers have in BiGG, VMH, KEGG or MetaCyc, so a group may be only a fragment of its pathway.

1. Acetylornithine deacetylase, EC 3.5.1.14, 3.5.1.16
   N2-Acetyl-L-ornithine + H2O => Acetate + Ornithine  (cytosol)
   Genes: argE

2. Ornithine carbamoyltransferase, EC 2.1.3.3
   Carbamoyl phosphate + Ornithine <=> L-Citrulline + H+ + Phosphate  (cytosol)
   Genes: argI or argF

3. Argininosuccinate synthase, EC 6.3.4.5
   L-Aspartate + ATP + L-Citrulline => AMP + N(omega)-(L-Arginino)succinate + H+ + Diphosphate  (cytosol)
   Genes: argG

4. Argininosuccinate lyase, EC 4.3.2.1
   N(omega)-(L-Arginino)succinate <=> L-Arginine + Fumarate  (cytosol)
   Genes: argH

5. Arginine decarboxylase, EC 4.1.1.19
   L-Arginine + H+ => Agmatine + CO2  (cytosol)
   Genes: adiA

6. Agmatinase, EC 3.5.3.11
   Agmatine + H2O => Putrescine + Urea  (cytosol)
   Genes: speB

7. Putrescine Transaminase, EC 2.6.1.29, 2.6.1.82
   2-Oxoglutarate + Putrescine => 4-Aminobutanal + L-Glutamate  (cytosol)
   Genes: patA

8. Aminobutyraldehyde dehydrogenase, EC 1.2.1.-, 1.2.1.19, 1.2.1.3
   4-Aminobutanal + H2O + NAD+ => 4-Aminobutanoate + 2 H+ + NADH  (cytosol)
   Genes: patD

9. 4-aminobutyrate transaminase, EC 2.6.1.19
   4-Aminobutanoate + 2-Oxoglutarate => L-Glutamate + Succinic semialdehyde  (cytosol)
   Genes: gabT or puuE

10. N-acetylglutamate synthase, EC 2.3.1.1
   Acetyl-CoA + L-Glutamate => N-Acetyl-L-glutamate + CoA + H+  (cytosol)
   Genes: argA

11. Acetylglutamate kinase, EC 2.7.2.8
   N-Acetyl-L-glutamate + ATP => N-Acetyl-L-glutamyl 5-phosphate + ADP  (cytosol)
   Genes: argB

12. N-acetyl-g-glutamyl-phosphate reductase, EC 1.2.1.38
   N-Acetyl-L-glutamate 5-semialdehyde + NADP+ + Phosphate <=> N-Acetyl-L-glutamyl 5-phosphate + H+ + NADPH  (cytosol)
   Genes: argC

13. Acetylornithine transaminase, EC 2.6.1.11
   N2-Acetyl-L-ornithine + 2-Oxoglutarate <=> N-Acetyl-L-glutamate 5-semialdehyde + L-Glutamate  (cytosol)
   Genes: astC or argD or gabT or puuE

14. Glutamate 5-kinase, EC 2.7.2.11
   ATP + L-Glutamate => ADP + L-Glutamate 5-phosphate  (cytosol)
   Genes: proB

15. Glutamate-5-semialdehyde dehydrogenase, EC 1.2.1.41
   L-Glutamate 5-phosphate + H+ + NADPH => L-Glutamate 5-semialdehyde + NADP+ + Phosphate  (cytosol)
   Genes: proA

16. L-glutamate 5-semialdehyde dehydratase (spontaneous)
   L-Glutamate 5-semialdehyde => 1-Pyrroline-5-carboxylate + H2O + H+  (cytosol)
   Genes: none (spontaneous)

17. 1-pyrroline-5-carboxylate dehydrogenase, EC 1.2.1.88, 1.5.1.12
   1-Pyrroline-5-carboxylate + 2 H2O + NAD+ => L-Glutamate + H+ + NADH  (cytosol)
   Genes: putA

18. Pyrroline-5-carboxylate reductase, EC 1.5.1.2
   1-Pyrroline-5-carboxylate + 2 H+ + NADPH => NADP+ + L-Proline  (cytosol)
   Genes: proC

19. Proline dehydrogenase (q8)
   L-Proline + Ubiquinone-8 => 1-Pyrroline-5-carboxylate + H+ + Ubiquinol-8  (cytosol)
   Genes: putA

20. Gamma-hydroxybutyrate dehydrogenase (NADH), EC 1.1.1.61
   H+ + NADH + Succinic semialdehyde <=> Gamma-hydroxybutyrate + NAD+  (cytosol)
   Genes: yihU

21. Succinate-semialdehyde dehydrogenase (NAD), EC 1.2.1.16, 1.2.1.24
   H2O + NAD+ + Succinic semialdehyde => 2 H+ + NADH + Succinate  (cytosol)
   Genes: sad

22. Succinate-semialdehyde dehydrogenase (NADP), EC 1.2.1.16, 1.2.1.79
   H2O + NADP+ + Succinic semialdehyde => 2 H+ + NADPH + Succinate  (cytosol)
   Genes: sad or gabD

23. Spermidine synthase, EC 2.5.1.16
   S-Adenosylmethioninamine + Putrescine => 5-Methylthioadenosine + H+ + Spermidine  (cytosol)
   Genes: speE

24. Methylthioadenosine nucleosidase, EC 3.2.2.16, 3.2.2.9
   5-Methylthioadenosine + H2O => 5-Methylthio-D-ribose + Adenine  (cytosol)
   Genes: mtn

25. Glutathionylspermidine synthetase, EC 6.3.1.8, 6.3.1.9
   ATP + Reduced glutathione + Spermidine => ADP + Glutathionylspermidine + H+ + Phosphate  (cytosol)
   Genes: gss

26. Glutathionylspermidine amidase, EC 3.5.1.-, 3.5.1.78
   Glutathionylspermidine + H2O => Reduced glutathione + Spermidine  (cytosol)
   Genes: gss

27. Spermidine acetyltransferase, EC 2.3.1.57
   Acetyl-CoA + Spermidine => N1-Acetylspermidine + CoA + H+  (cytosol)
   Genes: speG

28. Spermidine acetyltransferase (N8), EC 2.3.1.57, 2.6.1.29
   Acetyl-CoA + Spermidine => CoA + H+ + N8-Acetylspermidine  (cytosol)
   Genes: speG

29. Arginine succinyltransferase, EC 2.3.1.109
   L-Arginine + Succinyl-CoA => CoA + H+ + N2-Succinyl-L-arginine  (cytosol)
   Genes: astA

30. Succinylarginine dihydrolase, EC 3.5.3.23
   2 H2O + 2 H+ + N2-Succinyl-L-arginine => CO2 + 2 Ammonium + N2-Succinyl-L-ornithine  (cytosol)
   Genes: astB

31. Succinylornithine transaminase, EC 2.6.1.81
   2-Oxoglutarate + N2-Succinyl-L-ornithine => L-Glutamate + N2-Succinyl-L-glutamate 5-semialdehyde  (cytosol)
   Genes: astC

32. Succinylglutamic semialdehyde dehydrogenase, EC 1.2.1.71
   H2O + NAD+ + N2-Succinyl-L-glutamate 5-semialdehyde => 2 H+ + NADH + N2-Succinyl-L-glutamate  (cytosol)
   Genes: astD

33. Succinylglutamate desuccinylase, EC 3.5.1.96
   H2O + N2-Succinyl-L-glutamate => L-Glutamate + Succinate  (cytosol)
   Genes: astE

34. Ornithine Decarboxylase, EC 4.1.1.17
   H+ + Ornithine => CO2 + Putrescine  (cytosol)
   Genes: speC or speF

35. Adenosylmethionine decarboxylase, EC 4.1.1.50
   S-Adenosyl-L-methionine + H+ => S-Adenosylmethioninamine + CO2  (cytosol)
   Genes: speD

36. Aminopropylcadaverine synthase, EC 2.5.1, 2.5.1.16
   1,5-Diaminopentane + S-Adenosylmethioninamine => 5-Methylthioadenosine + H+ + N-3-aminopropyl-1,5-diaminopentane  (cytosol)
   Genes: speE

37. Aminopeptidase (pro-gly)
   H2O + L-Prolinylglycine => Glycine + L-Proline  (cytosol)
   Genes: pepB or pepN or pepA or pepD

38. Arginine decarboxylase, EC 4.1.1.19
   L-Arginine + H+ => Agmatine + CO2  (periplasm)
   Genes: speA

39. Carbamoyl-phosphate synthase (glutamine-hydrolysing), EC 6.3.5.5
   2 ATP + L-Glutamine + H2O + Bicarbonate => 2 ADP + Carbamoyl phosphate + L-Glutamate + 2 H+ + Phosphate  (cytosol)
   Genes: carA and carB